One subsystem of AGORA2 Streptococcus pneumoniae GA17328, a genome-scale metabolic model of Streptococcus pneumoniae GA17328, version 2.01: 8 reactions and 1 gene.

- H2O + Melibiose -> D-Galactose + D-glucose in the cytosol. a-galactosidase (melibiose) (EC 3.2.1.22), encoded by SPAR49_RS12830. MetaNetX MNXR93706.
- H2O + Stachyose <-> D-Galactose + Raffinose in the cytosol. a-galactosidase (stachyose) (EC 3.2.1.22), encoded by SPAR49_RS12830. MetaNetX MNXR35877.
- H2O + Raffinose -> D-Galactose + Sucrose in the cytosol. Raffinose galactohydrolase (EC 3.2.1.22), encoded by SPAR49_RS12830. MetaNetX MNXR32322.
- H2O + Sucrose -> D-Fructose + D-glucose in the cytosol. sucrose hydrolyzing enzyme (EC 3.2.1.26), no gene assigned. MetaNetX MNXR93687.
- 29 H2O + Chicory inulin -> 29 D-Fructose + D-glucose in the cytosol. Inulin degradation by beta-2->1-fructanase, no gene assigned.
- 2 H2O + Kestose (2 fru, 1 glc inulin-type fructo-oligosaccharide) -> 2 D-Fructose + D-glucose in the extracellular space. Beta-2-1 fructan degradation, extracellular (EC 3.2.1.65), no gene assigned.
- 4 H2O + Kestopentaose (4 fru, 1 glc inulin-type fructo-oligosaccharide) -> 4 D-Fructose + D-glucose in the extracellular space. Beta-2-1 fructan degradation, extracellular (EC 3.2.1.65), no gene assigned.
- 3 H2O + Kestotetraose (3 fru, 1 glc inulin-type fructo-oligosaccharide) -> 3 D-Fructose + D-glucose in the extracellular space. Beta-2-1 fructan degradation, extracellular (EC 3.2.1.65), no gene assigned.

Subsystem: Plant polysaccharide degradation